A KEGG organism pathway
Organism: Yersinia pestis KIM10+ (biovar Mediaevalis) (Prokaryotes > Bacteria > Enterobacteria > Yersinia)
Genes are placed on KEGG's reference pathway by orthology. The organism may not use every step.

## Reactions
* UDP-N-acetyl-alpha-D-glucosamine => UDP-N-acetyl-3-(1-carboxyvinyl)-D-glucosamine. Phosphoenolpyruvate + UDP-N-acetyl-alpha-D-glucosamine <=> UDP-N-acetyl-3-(1-carboxyvinyl)-D-glucosamine + Orthophosphate (R00660, EC 2.5.1.7). Catalysed by UDP-N-acetylglucosamine 1-carboxyvinyltransferase: murA (y0140).
* UDP-N-acetyl-3-(1-carboxyvinyl)-D-glucosamine => UDP-N-acetylmuramate. UDP-N-acetylmuramate + NAD+ <=> UDP-N-acetyl-3-(1-carboxyvinyl)-D-glucosamine + NADH + H+ (R03191, EC 1.3.1.98). Catalysed by UDP-N-acetylmuramate dehydrogenase: murB (y0471).
* UDP-N-acetylmuramate => UDP-N-acetylmuramoyl-L-alanine. ATP + UDP-N-acetylmuramate + L-Alanine <=> ADP + Orthophosphate + UDP-N-acetylmuramoyl-L-alanine (R03193, EC 6.3.2.8). Catalysed by UDP-N-acetylmuramate--alanine ligase: murC (y3625).
* UDP-N-acetylmuramoyl-L-alanine => UDP-N-acetylmuramoyl-L-alanyl-D-glutamate. ATP + UDP-N-acetylmuramoyl-L-alanine + D-Glutamate <=> ADP + Orthophosphate + UDP-N-acetylmuramoyl-L-alanyl-D-glutamate (R02783, EC 6.3.2.9). Catalysed by UDP-N-acetylmuramoylalanine--D-glutamate ligase: murD (y3628).
* UDP-N-acetylmuramoyl-L-alanyl-gamma-D-glutamyl-L-lysine + D-Alanyl-D-alanine => UDPMurNAc(oyl-L-Ala-D-gamma-Glu-L-Lys-D-Ala-D-Ala). ATP + UDP-N-acetylmuramoyl-L-alanyl-gamma-D-glutamyl-L-lysine + D-Alanyl-D-alanine <=> ADP + Orthophosphate + UDPMurNAc(oyl-L-Ala-D-gamma-Glu-L-Lys-D-Ala-D-Ala) (R04573, EC 6.3.2.10). Catalysed by UDP-N-acetylmuramoyl-tripeptide--D-alanyl-D-alanine ligase: murF (y3630).
* UDPMurNAc(oyl-L-Ala-D-gamma-Glu-L-Lys-D-Ala-D-Ala) + di-trans,poly-cis-Undecaprenyl phosphate => MurAc(oyl-L-Ala-D-gamma-Glu-L-Lys-D-Ala-D-Ala)-diphospho-undecaprenol. UDPMurNAc(oyl-L-Ala-D-gamma-Glu-L-Lys-D-Ala-D-Ala) + di-trans,poly-cis-Undecaprenyl phosphate <=> UMP + MurAc(oyl-L-Ala-D-gamma-Glu-L-Lys-D-Ala-D-Ala)-diphospho-undecaprenol (R05629, EC 2.7.8.13). Catalysed by phospho-N-acetylmuramoyl-pentapeptide-transferase: mraY (y3629).
* MurAc(oyl-L-Ala-D-gamma-Glu-L-Lys-D-Ala-D-Ala)-diphospho-undecaprenol => Undecaprenyl-diphospho-N-acetylmuramoyl-(N-acetylglucosamine)-L-alanyl-gamma-D-glutamyl-L-lysyl-D-alanyl-D-alanine. MurAc(oyl-L-Ala-D-gamma-Glu-L-Lys-D-Ala-D-Ala)-diphospho-undecaprenol + UDP-N-acetyl-alpha-D-glucosamine <=> Undecaprenyl-diphospho-N-acetylmuramoyl-(N-acetylglucosamine)-L-alanyl-gamma-D-glutamyl-L-lysyl-D-alanyl-D-alanine + UDP (R05662, EC 2.4.1.227). Catalysed by UDP-N-acetylglucosamine--N-acetylmuramyl-(pentapeptide) pyrophosphoryl-undecaprenol N-acetylglucosamine transferase: murG (y3626).
* UDP-N-acetylmuramoyl-L-alanyl-D-glutamate => UDP-N-acetylmuramoyl-L-alanyl-gamma-D-glutamyl-meso-2,6-diaminopimelate. ATP + UDP-N-acetylmuramoyl-L-alanyl-D-glutamate + meso-2,6-Diaminoheptanedioate <=> ADP + Orthophosphate + UDP-N-acetylmuramoyl-L-alanyl-gamma-D-glutamyl-meso-2,6-diaminopimelate (R02788, EC 6.3.2.13). Catalysed by UDP-N-acetylmuramoyl-L-alanyl-D-glutamate--2,6-diaminopimelate ligase: murE (y3631).
* UDP-N-acetylmuramoyl-L-alanyl-gamma-D-glutamyl-meso-2,6-diaminopimelate + D-Alanyl-D-alanine => UDP-N-acetylmuramoyl-L-alanyl-D-glutamyl-6-carboxy-L-lysyl-D-alanyl-D-alanine. ATP + UDP-N-acetylmuramoyl-L-alanyl-gamma-D-glutamyl-meso-2,6-diaminopimelate + D-Alanyl-D-alanine <=> ADP + Orthophosphate + UDP-N-acetylmuramoyl-L-alanyl-D-glutamyl-6-carboxy-L-lysyl-D-alanyl-D-alanine (R04617, EC 6.3.2.10). Catalysed by UDP-N-acetylmuramoyl-tripeptide--D-alanyl-D-alanine ligase: murF.
* UDP-N-acetylmuramoyl-L-alanyl-D-glutamyl-6-carboxy-L-lysyl-D-alanyl-D-alanine + di-trans,poly-cis-Undecaprenyl phosphate => Undecaprenyl-diphospho-N-acetylmuramoyl-L-alanyl-D-glutamyl-meso-2,6-diaminopimeloyl-D-alanyl-D-alanine. UDP-N-acetylmuramoyl-L-alanyl-D-glutamyl-6-carboxy-L-lysyl-D-alanyl-D-alanine + di-trans,poly-cis-Undecaprenyl phosphate <=> UMP + Undecaprenyl-diphospho-N-acetylmuramoyl-L-alanyl-D-glutamyl-meso-2,6-diaminopimeloyl-D-alanyl-D-alanine (R05630, EC 2.7.8.13). Catalysed by phospho-N-acetylmuramoyl-pentapeptide-transferase: mraY.
* Undecaprenyl-diphospho-N-acetylmuramoyl-L-alanyl-D-glutamyl-meso-2,6-diaminopimeloyl-D-alanyl-D-alanine => Undecaprenyl-diphospho-N-acetylmuramoyl-(N-acetylglucosamine)-L-alanyl-D-glutamyl-meso-2,6-diaminopimeloyl-D-alanyl-D-alanine. Undecaprenyl-diphospho-N-acetylmuramoyl-L-alanyl-D-glutamyl-meso-2,6-diaminopimeloyl-D-alanyl-D-alanine + UDP-N-acetyl-alpha-D-glucosamine <=> Undecaprenyl-diphospho-N-acetylmuramoyl-(N-acetylglucosamine)-L-alanyl-D-glutamyl-meso-2,6-diaminopimeloyl-D-alanyl-D-alanine + UDP (R05032, EC 2.4.1.227). Catalysed by UDP-N-acetylglucosamine--N-acetylmuramyl-(pentapeptide) pyrophosphoryl-undecaprenol N-acetylglucosamine transferase: murG.
* UDP-N-acetyl-3-(1-carboxyvinyl)-D-glucosamine => UDP-N-acetylmuramate. UDP-N-acetylmuramate + NADP+ <=> UDP-N-acetyl-3-(1-carboxyvinyl)-D-glucosamine + NADPH + H+ (R03192, EC 1.3.1.98). Catalysed by UDP-N-acetylmuramate dehydrogenase: murB.
* D-Alanine <=> D-Alanyl-D-alanine. ATP + 2 D-Alanine <=> ADP + Orthophosphate + D-Alanyl-D-alanine (R01150, EC 6.3.2.4). Catalysed by D-alanine-D-alanine ligase: ddlB (y3624).
* trans,trans-Farnesyl diphosphate => di-trans,poly-cis-Undecaprenyl diphosphate. trans,trans-Farnesyl diphosphate + 8 Isopentenyl diphosphate <=> di-trans,poly-cis-Undecaprenyl diphosphate + 8 Diphosphate (R06447, EC 2.5.1.31). Catalysed by undecaprenyl diphosphate synthase: y3130.
* di-trans,poly-cis-Undecaprenyl diphosphate => di-trans,poly-cis-Undecaprenyl phosphate. di-trans,poly-cis-Undecaprenyl diphosphate + H2O <=> di-trans,poly-cis-Undecaprenyl phosphate + Orthophosphate (R05627, EC 3.6.1.27). Catalysed by undecaprenyl-diphosphatase: bacA (y3530); undecaprenyl-diphosphatase: y2859.

## Other genes on the map
* mtgA (y0124): putative peptidoglycan enzyme [K03814; EC 2.4.99.28]
* mrcA (y3924): peptidoglycan synthetase; penicillin-binding protein 1A [K05366; EC 2.4.99.28, 3.4.16.4]
* mrcB (y0795): peptidoglycan synthetase; penicillin-binding protein 1B [K05365; EC 2.4.99.28, 3.4.16.4]
* y1141: putative penicillin-binding protein [K05367; EC 2.4.99.28]
* ftsW (y3627): membrane protein [K03588; EC 2.4.99.28]
* mrdB (y1177): rod shape-determining membrane protein [K05837; EC 2.4.99.28]
* mrdA (y1178): peptidoglycan synthetase, penicillin-binding protein 2 [K05515; EC 3.4.16.4]
* ftsI (y3632): peptidoglycan synthetase [K03587; EC 3.4.16.4]
* dacA (y1175): D-alanyl-D-alanine carboxypeptidase, fraction [K07258; EC 3.4.16.4]
* dacC (y2864): D-alanyl-D-alanine carboxypeptidase; penicillin-binding protein 6 [K07258; EC 3.4.16.4]
* dacB (y0678): D-alanyl-D-alanine carboxypeptidase, fraction [K07259; EC 3.4.16.4, 3.4.21.-]

## Compounds on the reference map, across all species
UDP-N-acetyl-alpha-D-glucosamine; D-Alanine; trans,trans-Farnesyl diphosphate; UDP-N-acetylmuramoyl-L-alanyl-D-glutamate; D-Alanyl-D-alanine; UDP-N-acetylmuramate; UDP-N-acetylmuramoyl-L-alanine; di-trans,poly-cis-Undecaprenyl diphosphate; UDP-N-acetyl-3-(1-carboxyvinyl)-D-glucosamine; UDPMurNAc(oyl-L-Ala-D-gamma-Glu-L-Lys-D-Ala-D-Ala); MurAc(oyl-L-Ala-D-gamma-Glu-L-Lys-D-Ala-D-Ala)-diphospho-undecaprenol; UDP-N-acetylmuramoyl-L-alanyl-gamma-D-glutamyl-meso-2,6-diaminopimelate; UDP-N-acetylmuramoyl-L-alanyl-D-glutamyl-6-carboxy-L-lysyl-D-alanyl-D-alanine; UDP-N-acetylmuramoyl-L-alanyl-gamma-D-glutamyl-L-lysine; Undecaprenyl-diphospho-N-acetylmuramoyl-(N-acetylglucosamine)-L-alanyl-gamma-D-glutamyl-L-lysyl-D-alanyl-D-alanine; Undecaprenyl-diphospho-N-acetylmuramoyl-(N-acetylglucosamine)-L-alanyl-D-isoglutaminyl-L-lysyl-D-alanyl-D-alanine; Undecaprenyl-diphospho-N-acetylmuramoyl-(N-acetylglucosamine)-L-alanyl-D-isoglutaminyl-L-lysyl-(glycyl)5-D-alanyl-D-alanine; Crosslinked peptidoglycan; Undecaprenyl-diphospho-N-acetylmuramoyl-L-alanyl-D-glutamyl-meso-2,6-diaminopimeloyl-D-alanyl-D-alanine; Undecaprenyl-diphospho-N-acetylmuramoyl-(N-acetylglucosamine)-L-alanyl-D-glutamyl-meso-2,6-diaminopimeloyl-D-alanyl-D-alanine; Undecaprenyl-diphospho-N-acetylmuramoyl-(N-acetylglucosamine)-L-alanyl-D-isoglutaminyl-L-lysyl-(glycyl)-D-alanyl-D-alanine; Undecaprenyl-diphospho-N-acetylmuramoyl-(N-acetylglucosamine)-L-alanyl-D-isoglutaminyl-L-lysyl-(glycyl)3-D-alanyl-D-alanine; Undecaprenyl-diphospho-N-acetylmuramoyl-(N-acetylglucosamine)-L-alanyl-gamma-D-glutamyl-L-lysyl-(L-alanyl-L-alanyl)-D-alanyl-D-alanine; Undecaprenyl-diphospho-N-acetylmuramoyl-(N-acetylglucosamine)-L-alanyl-gamma-D-glutamyl-L-lysyl-(L-alanyl)-D-alanyl-D-alanine; di-trans,poly-cis-Undecaprenyl phosphate; di-trans,poly-cis-Undecaprenol; UDP-N-acetyl-alpha-D-muramoyl-L-alanyl-L-glutamate

The pathway described above: Peptidoglycan biosynthesis - Yersinia pestis KIM10+ (biovar Mediaevalis)
KEGG pathway ypk00550
Class: Metabolism > Glycan biosynthesis and metabolism

Peptidoglycan is a macromolecule made of long aminosugar strands cross-linked by short peptides. It forms the cell wall in bacteria surrounding the cytoplasmic membrane. The glycan strands are typically comprised of repeating N-acetylglucosamine (GlcNAc) and N-acetylmuramic acid (MurNAc) disaccharides. Each MurNAc is linked to a peptide of three to five amino acid residues. Disaccharide subunits are first assembled on the cytoplasmic side of the bacterial membrane on a polyisoprenoid anchor (lipid I and II). Polymerization of disaccharide subunits by transglycosylases and cross-linking of glycan strands by transpeptidases occur on the other side of the membrane. Bacterial cell wall biosynthesis inhibitors form a major class of antibiotics.

## Related pathways
* D-Amino acid metabolism; Amino sugar and nucleotide sugar metabolism; Terpenoid backbone biosynthesis
